One subsystem of EMBL GEMs Roseburia faecis 2789STDY5608863, a genome-scale metabolic model of Roseburia faecis 2789STDY5608863: 8 reactions and 6 genes.
The model file names no subsystems; reactions are grouped by the subsystem or pathway that their identifiers have in BiGG, VMH, KEGG or MetaCyc, so a group may be only a fragment of its pathway.

1. N-Acetylneuraminate pyruvate-lyase, EC 2.5.1.56
   N-Acetyl-D-mannosamine + H2O + Phosphoenolpyruvate => N-Acetylneuraminate + Phosphate  (cytosol)
   Genes: WP_055264325.1

2. Murein D,D-carboxypeptidase (murein5p3p) (periplasm), EC 3.4.16.4
   H2O + Two linked disacharide pentapeptide and tripeptide murein units (uncrosslinked, middle of chain) => D-Alanine + Two linked disacharide tetrapeptide and tripeptide murein units (uncrosslinked, middle of chain)  (periplasm)
   Genes: WP_070103565.1

3. Murein polymerizing transglycosylase
   2 Undecaprenyl-diphospho-N-acetylmuramoyl-(N-acetylglucosamine)-L-ala-D-glu-meso-2,6-diaminopimeloyl-D-ala-D-ala [cytosol] => 2 H+ [cytosol] + 2 Undecaprenyl diphosphate [cytosol] + Two linked disacharide pentapeptide murein units (uncrosslinked, middle of chain) [periplasm]
   Genes: WP_022045314.1 or WP_055262300.1 or WP_055262519.1

4. Murein crosslinking transpeptidase 1A:(A2pm->D-ala) (periplasm)
   Two linked disacharide pentapeptide murein units (uncrosslinked, middle of chain) => D-Alanine + Two disacharide linked murein units, pentapeptide crosslinked tetrapeptide (A2pm->D-ala) (middle of chain)  (periplasm)
   Genes: WP_055261272.1

5. Murein D,D-carboxypeptidase (murein5px4p) (periplasm), EC 3.4.16.4
   H2O + Two disacharide linked murein units, pentapeptide crosslinked tetrapeptide (A2pm->D-ala) (middle of chain) => D-Alanine + Two disacharide linked murein units, tetrapeptide corsslinked tetrapeptide (A2pm->D-ala) (middle of chain)  (periplasm)
   Genes: WP_070103565.1

6. Murein crosslinking transpeptidase 1B:(A2pm->A2pm) (periplasm)
   Two linked disacharide pentapeptide murein units (uncrosslinked, middle of chain) => D-Alanyl-D-alanine + Two disacharide linked murein units, pentapeptide corsslinked tripeptide (A2pm->A2pm) (middle of chain)  (periplasm)
   Genes: WP_055261272.1

7. Murein D,D-carboxypeptidase (murein5p5p) (periplasm), EC 3.4.16.4
   H2O + Two linked disacharide pentapeptide murein units (uncrosslinked, middle of chain) => D-Alanine + Two linked disacharide pentapeptide and tetrapeptide murein units (uncrosslinked, middle of chain)  (periplasm)
   Genes: WP_070103565.1

8. Murein D,D-carboxypeptidase (murein5p4p) (periplasm), EC 3.4.16.4
   H2O + Two linked disacharide pentapeptide and tetrapeptide murein units (uncrosslinked, middle of chain) => D-Alanine + Two linked disacharide tetrapeptide murein units (uncrosslinked, middle of chain)  (periplasm)
   Genes: WP_070103565.1

Subsystem: Murein Biosynthesis